Histidine metabolism in Veillonella atypica ACS 049 V Sch6
Subsystem of AGORA2 Veillonella atypica ACS 049 V Sch6, a genome-scale metabolic model of Veillonella atypica ACS 049 V Sch6, version 2.01. It holds 13 reactions and 12 genes.

- ATP + 5-Phospho-alpha-D-ribose 1-diphosphate => Diphosphate + 1-(5-Phosphoribosyl)-ATP in the cytosol. ATP phosphoribosyltransferase (EC 2.4.2.17), encoded by 866776.4.126_2_1.peg or 866776.4.126_2_1.peg. MetaNetX MNXR68424.
- H2O + 1-(5-Phosphoribosyl)-ATP => H+ + Diphosphate + 1-(5-Phosphoribosyl)-AMP in the cytosol. phosphoribosyl-ATP pyrophosphatase (EC 3.6.1.31), encoded by 866776.4.120_4.peg or 866776.4.121_5_4.peg. MetaNetX MNXR4426.
- H2O + 1-(5-Phosphoribosyl)-AMP => 1-(5-Phosphoribosyl)-5-[(5-phosphoribosylamino)methylideneamino]imidazole-4-carboxamide in the cytosol. phosphoribosyl-AMP cyclohydrolase (EC 3.5.4.19), encoded by 866776.4.121_5_4.peg. MetaNetX MNXR4424.
- 1-(5-Phosphoribosyl)-5-[(5-phosphoribosylamino)methylideneamino]imidazole-4-carboxamide <=> 5-[(5-phospho-1-deoxyribulos-1-ylamino)methylideneamino]-1-(5-phosphoribosyl)imidazole-4-carboxamide in the cytosol. 1-(5-phosphoribosyl)-5-[(5-phosphoribosylamino)methylideneamino)imidazole-4-carboxamide isomerase (EC 5.3.1.16), encoded by 866776.4.123_6.peg. MetaNetX MNXR4439.
- L-glutamine + 5-[(5-phospho-1-deoxyribulos-1-ylamino)methylideneamino]-1-(5-phosphoribosyl)imidazole-4-carboxamide => 5-Amino-1-(5-Phospho-D-ribosyl)imidazole-4-carboxamide + D-erythro-1-(Imidazol-4-yl)glycerol 3-phosphate + L-glutamate + H+ in the cytosol. Imidazole-glycerol-3-phosphate synthase (EC 2.4.2.-), encoded by 866776.4.118_7.peg. MetaNetX MNXR31741.
- D-erythro-1-(Imidazol-4-yl)glycerol 3-phosphate => H2O + 3-(Imidazol-4-yl)-2-oxopropyl phosphate in the cytosol. imidazoleglycerol-phosphate dehydratase (EC 4.2.1.19), encoded by 866776.4.124_8.peg. MetaNetX MNXR3090.
- 2-Oxoglutarate + L-Histidinol phosphate <=> L-glutamate + 3-(Imidazol-4-yl)-2-oxopropyl phosphate in the cytosol. Histidinol-phosphate aminotransferase (EC 2.6.1.9), encoded by 866776.4.119_9.peg. MetaNetX MNXR31722.
- N-Formimidoyl-L-glutamate + H2O + H+ => Formamide + L-glutamate in the cytosol. formimidoylglutamase (EC 3.5.3.8), encoded by g.3463.peg.854. MetaNetX MNXR33152.
- H2O + L-Histidinol phosphate => L-Histidinol + phosphate in the cytosol. histidinol-phosphatase (EC 3.1.3.15), encoded by 866776.4.127_11.peg. MetaNetX MNXR2969.
- H2O + L-Histidinol + 2 NAD+ => 3 H+ + L-histidine + 2 NADH in the cytosol. histidinol dehydrogenase (EC 1.1.1.23), encoded by 866776.4.125_15.peg. MetaNetX MNXR2968.
- L-Histidinol + NAD+ <=> H+ + L-Histidinal + NADH in the cytosol. L-histidinol:NAD+ oxidoreductase, encoded by g.3463.peg.898 or g.3463.peg.898. MetaNetX MNXR58251.
- H2O + L-Histidinal + NAD+ => 2 H+ + L-histidine + NADH in the cytosol. L-histidinal:NAD+ oxidoreductase, encoded by g.3463.peg.898 or g.3463.peg.898. MetaNetX MNXR59227.
- H2O + Indole-3-acetamide => indole-3-acetate + Ammonium in the cytosol. iad[c] amidohydrolase (EC 3.5.1.4), encoded by g.3463.peg.751. MetaNetX MNXR81679.